iBT721_standlized (Lactobacillus_reuteri_MM41A_GEM): Methionine Metabolism
Organism: Lactiplantibacillus plantarum WCFS1
12 reactions and 9 genes.
The model file names no subsystems; reactions are grouped by the subsystem or pathway that their identifiers have in BiGG, VMH, KEGG or MetaCyc, so a group may be only a fragment of its pathway.

reaction | equation | compartment | EC | gene rule | PMID
cystathionine g lyase | L_Cystathionine + H2O => 2-Oxobutanoate + L-Cysteine + Ammonium | cytosol | 4.4.1.1 | lp_3517 or lp_0255 | -
cystathionine b lyase | L_Cystathionine + H2O => L-Homocysteine + Ammonium + pyruvate | cytosol | 4.4.1.8 | lp_0255 or lp_3517 | -
homocysteine S methyltransferase | S-Adenosyl-L-methionine + L-Homocysteine => S-Adenosyl-L-homocysteine + H+ + L-Methionine | cytosol | 2.1.1, 2.1.1.10 | lp_1298 | -
adenosylhomocysteine nucleosidase | S-Adenosyl-L-homocysteine + H2O => Adenine + S-Ribosyl-L-homocysteine | cytosol | 3.2.2.9 | lp_2181 | -
S ribosylhomocysteine cleavage enzyme | S-Ribosyl-L-homocysteine => 4,5-dihydroxy-2,3-pentanedione + L-Homocysteine | cytosol | 4.4.1.21 | - | -
4,5-dihydroxy-2,3-pentanedione cyclization (spontaneous) | 4,5-dihydroxy-2,3-pentanedione => H2O + 4-hydroxy-5-methyl-3(2H)-furanone | cytosol | - | - | -
O Acetyl L homoserine acetate lyase adding methanethiol | O-Acetyl-L-homoserine + Hydrogen sulfide <=> Acetate + H+ + L-Homocysteine | cytosol | 2.5.1.49 | lp_2536 | -
methionine synthase | 5-Methyltetrahydrofolate + L-Homocysteine => H+ + L-Methionine + 5,6,7,8-Tetrahydrofolate | cytosol | 2.1.1.13 | lp_1374 | -
methionine adenosyltransferase | ATP(4-) + H2O + L-Methionine => S-Adenosyl-L-methionine + phosphate + Diphosphate | cytosol | 2.5.1.6 | lp_1301 | -
methionine transaminase | 2-Oxoglutarate + H+ + L-Methionine <=> 4 Methylthio 2 oxobutanoate + L-Glutamate | cytosol | 2.6.1.5, 2.6.1.57 | - | -
5 methyltetrahydropteroyltriglutamate homocysteine S methyltransferase | L-Homocysteine + 5 Methyltetrahydropteroyltri L glutamate => Tetrahydropteroyltri L glutamate + L-Methionine | cytosol | 2.1.1.14 | lp_1375 | -
homoserine O-trans-acetylase | Acetyl-CoA + L-Homoserine <=> O-Acetyl-L-homoserine + CoA | cytosol | 2.3.1.31 | lp_2537 | -

Genes: lp_2181, lp_3517, lp_0255, lp_1298, lp_2537, lp_2536, lp_1301, lp_1374, lp_1375